One subsystem of EMBL GEMs Kallipyga gabonensis GM4, a genome-scale metabolic model of Kallipyga gabonensis GM4: 5 reactions and 4 genes.
The model file names no subsystems; reactions are grouped by the subsystem or pathway that their identifiers have in BiGG, VMH, KEGG or MetaCyc, so a group may be only a fragment of its pathway.

- L-Histidine -> Ammonium + Urocanate in the cytosol. Histidase r (EC 4.3.1.3), encoded by WP_053942683.1.
- H2O + Urocanate -> 4-Imidazolone-5-propanoate in the cytosol. Urocanase (EC 4.2.1.49), encoded by WP_053942666.1.
- H2O + 4-Imidazolone-5-propanoate -> H+ + N-Formimidoyl-L-glutamate in the cytosol. Imidazolonepropionase (EC 3.5.2.7), encoded by WP_053942667.1.
- H2O + N-Formyl-L-glutamate -> Formate + L-Glutamate + 2 H+ in the cytosol. N-Formyl-L-glutamate amidohydrolase (EC 3.5.1.68), no gene assigned.
- ATP + Alpha-D-Ribose 5-phosphate <-> AMP + H+ + 5-Phospho-alpha-D-ribose 1-diphosphate in the cytosol. Phosphoribosylpyrophosphate synthetase (EC 2.7.6.1), encoded by WP_053943417.1.

Subsystem: Histidine metabolism